One subsystem of BL (cumbof/muODE), a genome-scale metabolic model of an organism or community that the file does not name: 5 reactions and 5 genes.

- H+ + Pyruvate + Glyceraldehyde3-phosphate → CO2 + 1-deoxy-D-xylulose5-phosphate in the cytosol. 1-Deoxy-D-xylulose-5-phosphate pyruvate-lyase (carboxylating) (EC 2.2.1.7), encoded by CP001095_1_2046.
- 1-deoxy-D-xylulose5-phosphate + C-terminal Gly-NH-CH(2)-C(O)SH residue + Iminoglycine → 2 H2O + C-terminal Gly-Gly residue + (2R,5Z)-4-methyl-5-[2-(phosphonatooxy)ethylidene]-2,5-dihydro-1,3-thiazole-2-carboxylate in the cytosol. thiazole synthase (EC 2.8.1.10), encoded by CP001095_1_1934.
- ATP + C-terminal Gly-Gly residue → PPi + Adenylated-ThiS-Proteins in the cytosol. ATP:[ThiS] adenylyltransferase (EC 2.7.7.73), encoded by CP001095_1_1933.
- 2 Reducedferredoxin + a ThiI persulfide + Adenylated-ThiS-Proteins → AMP + 2 Oxidizedferredoxin + a [ThiI sulfur-carrier protein]-L-cysteine + C-terminal Gly-NH-CH(2)-C(O)SH residue in the cytosol. RXN-9788 (EC 2.8.1.7), encoded by CP001095_1_1642 or CP001095_1_913.
- L-Cysteine + a [ThiI sulfur-carrier protein]-L-cysteine → L-Alanine + a ThiI persulfide in the cytosol. RXN-9787 (EC 2.8.1.7), encoded by CP001095_1_1642 or CP001095_1_913.

Genes: CP001095_1_2046, CP001095_1_1642, CP001095_1_913, CP001095_1_1933, CP001095_1_1934

Subsystem: THIAZOLE-SYN-GS1